Eubacterium_rectale (ChildrenGutMicrobialGEMs): genome-scale metabolic model of an organism that the file does not name

The model has 1057 reactions, 1001 metabolites and 0 genes. Metabolites by compartment: cytosol 911, extracellular 90.

Subsystems (reactions, genes):
- Reactions with no subsystem: 494, 0
- Exchange and demand reactions: 96, 0
- Purine metabolism: 46, 0
- Porphyrin and chlorophyll metabolism: 40, 0
- Pyrimidine metabolism: 33, 0
- Phenylalanine, tyrosine and tryptophan biosynthesis: 18, 0
- Fatty acid biosynthesis: 18, 0
- Glycolysis / Gluconeogenesis: 17, 0
- Glycine, serine and threonine metabolism: 14, 0
- Arginine and proline metabolism: 14, 0
- Cysteine and methionine metabolism: 13, 0
- Terpenoid backbone biosynthesis: 12, 0
- Alanine, aspartate and glutamate metabolism: 11, 0
- Galactose metabolism: 11, 0
- Pantothenate and CoA biosynthesis: 11, 0
- Amino sugar and nucleotide sugar metabolism: 10, 0
- Histidine metabolism: 10, 0
- Nicotinate and nicotinamide metabolism: 10, 0
- Pentose phosphate pathway: 10, 0
- Ubiquinone and other terpenoid-quinone biosynthesis: 10, 0
- Riboflavin metabolism: 9, 0
- Valine, leucine and isoleucine biosynthesis: 9, 0
- Pentose and glucuronate interconversions: 8, 0
- One carbon pool by folate: 8, 0
- Vitamin B6 metabolism: 7, 0
- Lysine biosynthesis: 7, 0
- Thiamine metabolism: 7, 0
- Pyruvate metabolism: 7, 0
- Folate biosynthesis: 7, 0
- Starch and sucrose metabolism: 6, 0
- Fatty acid elongation: 6, 0
- Peptidoglycan biosynthesis: 6, 0
- Streptomycin biosynthesis: 5, 0
- Glycerophospholipid metabolism: 5, 0
- Propanoate metabolism: 5, 0
- Glyoxylate and dicarboxylate metabolism: 5, 0
- Citrate cycle (TCA cycle): 4, 0
- Valine, leucine and isoleucine degradation: 4, 0
- Nitrogen metabolism: 4, 0
- Lysine degradation: 3, 0
- D-Glutamine and D-glutamate metabolism: 3, 0
- Glycerolipid metabolism: 3, 0
- Methane metabolism: 3, 0
- Phenylalanine metabolism: 3, 0
- Taurine and hypotaurine metabolism: 2, 0
- Benzoate degradation: 2, 0
- Fructose and mannose metabolism: 2, 0
- Biosynthesis of siderophore group nonribosomal peptides: 2, 0
- D-Alanine metabolism: 2, 0
- beta-Alanine metabolism: 2, 0
- Butanoate metabolism: 2, 0
- Glutathione metabolism: 2, 0
- Carbon fixation in photosynthetic organisms: 2, 0
- Lipopolysaccharide biosynthesis: 1, 0
- Selenocompound metabolism: 1, 0
- Sulfur metabolism: 1, 0
- Fatty acid degradation: 1, 0
- Naphthalene degradation: 1, 0
- Tropane, piperidine and pyridine alkaloid biosynthesis: 1, 0
- Toluene degradation: 1, 0

Biomass reaction GramPositiveBiomass auto biomass: 0.186842 L-Threonine + 0.409331 Glycine + 41.2914 ATP + 0.00793966 CoA + 0.193398 L-Arginine + 37.16 H2O + 0.00793966 NAD + 0.0163665 TTP + 0.113498 L-Methionine + 0.267561 L-Alanine + 0.00793966 NADP + 0.00793966 Pyridoxal phosphate + 0.0424026 GTP + 0.00793966 ACP + 0.00793966 Riboflavin + 0.261005 L-Glutamate + 0.148326 L-Aspartate + 0.00858713 Dianteisoheptadecanoylphosphatidylglycerol + 0.216753 L-Serine + 0.00793966 Siroheme + 0.00793966 Fe2+ + 0.0261242 CTP + 0.161028 L-Proline + 0.00180606 Bactoprenyl diphosphate + 0.00180606 Peptidoglycan polymer (n subunits) + 0.056954 L-Cysteine + 0.00793966 Sulfate + 0.00793966 Putrescine + 0.00793966 Spermidine + 0.261005 L-Glutamine + 0.0163665 dATP + 0.34746 L-Leucine + 0.11104 L-Tyrosine + 0.00793966 Tetrahydrofolate + 0.00793966 K+ + 0.00793966 S-Adenosyl-L-methionine + Protein biosynthesis + 0.00793966 5-Methyltetrahydrofolate + 0.00793966 10-Formyltetrahydrofolate + 0.0282247 UTP + DNA replication + 0.00793966 Co2+ + 0.00793966 GSH + 0.148326 L-Asparagine + 0.00858713 Isoheptadecanoylcardiolipin (B. subtilis) + 0.00858713 Diisoheptadecanoylphosphatidylglycerol + 0.00793966 FAD + 0.00858713 Anteisoheptadecanoylcardiolipin (B. subtilis) + 0.0544956 L-Tryptophan + 0.00793966 Ubiquinone-8 + 0.00793966 Calomide + 0.00793966 TPP + RNA transcription + 0.00180606 glycerol teichoic acid (n=45), linked, glucose substituted + 0.270429 L-Isoleucine + 0.176189 L-Phenylalanine + 0.00858713 Dianteisoheptadecanoylphosphatidylethanolamine + 0.00793966 2-Demethylmenaquinone 8 + 0.0105099 dGTP + 0.323695 L-Lysine + 0.0819482 L-Histidine + 0.00793966 Cl- + 0.00793966 Menaquinone 8 + 0.00858713 Diisoheptadecanoylphosphatidylethanolamine + 0.00858713 phosphatidylethanolamine dioctadecanoyl + 0.00793966 Zn2+ + 0.0105099 dCTP + 0.307716 L-Valine + 0.00180606 glycerol teichoic acid (n=45), linked, unsubstituted + 0.00793966 Cu2+ + 0.00858713 Stearoylcardiolipin (B. subtilis) + 0.00858713 Phosphatidylglycerol dioctadecanoyl + 0.00180606 glycerol teichoic acid (n=45), linked, D-ala substituted + 0.00793966 Mg + 0.00793966 fe3 + 0.00180606 Stearoyllipoteichoic acid (n=24), linked, glucose substituted + 0.00180606 Anteisoheptadecanoyllipoteichoic acid (n=24), linked, unsubstituted + 0.00180606 Isoheptadecanoyllipoteichoic acid (n=24), linked, glucose substituted + 0.00180606 Isoheptadecanoyllipoteichoic acid (n=24), linked, D-alanine substituted + 0.00793966 Mn2+ + 0.00180606 Anteisoheptadecanoyllipoteichoic acid (n=24), linked, glucose substituted + 0.00180606 Anteisoheptadecanoyllipoteichoic acid (n=24), linked, D-alanine substituted + 0.00180606 Stearoyllipoteichoic acid (n=24), linked, D-alanine substituted + 0.00180606 Isoheptadecanoyllipoteichoic acid (n=24), linked, N-acetyl-D-glucosamine + 0.00793966 Ca2+ + 0.00180606 Stearoyllipoteichoic acid (n=24), linked, N-acetyl-D-glucosamine + 0.00180606 Stearoyllipoteichoic acid (n=24), linked, unsubstituted + 0.00180606 tcam + 0.00180606 Anteisoheptadecanoyllipoteichoic acid (n=24), linked, N-acetyl-D-glucosamine + 0.00793966 Heme + 0.00180606 Isoheptadecanoyllipoteichoic acid (n=24), linked, unsubstituted => 0.184899 PPi + 41.257 H+ + 41.257 ADP + 41.2491 Phosphate + 0.00722423 Peptidoglycan polymer (n-1 subunits) + 0.00793966 Dimethylbenzimidazole + 0.00793966 Cobinamide + 0.00793966 apo-ACP + Biomass